Model Exported from COBRA Toolbox (hongzhonglu/yeast_GEM_multi_omics_analysis): Vitamin b6 metabolism
Organism: Saccharomyces cerevisiae S288C
5 reactions and 1 gene.

1. pyridoxamine 5'-phosphate oxidase
   H2O + oxygen + pyridoxamine 5'-phosphate → ammonium + hydrogen peroxide + pyridoxal 5'-phosphate  (cytoplasm)
   Genes: PDX3 [YBR035C]

2. pyridoxine 5'-phosphate oxidase
   oxygen + pyridoxine 5'-phosphate → hydrogen peroxide + pyridoxal 5'-phosphate  (cytoplasm)
   Genes: PDX3 [YBR035C]
   Note: rxnDirection curated (PR #227)

3. pyridoxine oxidase
   oxygen + pyridoxine → hydrogen peroxide + pyridoxal  (cytoplasm)
   Genes: PDX3 [YBR035C]

4. pyridoxal oxidase
   ammonium + 2 H2O + 0.5 oxygen + pyridoxal → 2 hydrogen peroxide + pyridoxamine  (cytoplasm)
   Genes: PDX3 [YBR035C]

5. pyridoxamine phosphatase
   H2O + pyridoxamine 5'-phosphate → phosphate + pyridoxamine  (cytoplasm)